1,2-propanediol biosynthesis from lactate (engineered) in an organism or community that the file does not name
Subsystem of filtered-Reactions.tbl (DriesClose/Validation-PaRMMoSaHN), a genome-scale metabolic model of an organism or community that the file does not name. It holds 4 reactions and 6 genes.

- NADP + 1,2-Propanediol ⇌ H+ + NADPH + L-Lactaldehyde in the cytosol. Propane-1,2-diol:NADP+ oxidoreductase (EC 1.1.1.55), encoded by EABAIN_09850.
- NADP + (2S)-propane-1,2-diol ⇌ H+ + NADPH + L-Lactaldehyde in the cytosol. Propane-1,2-diol:NAD+ 1-oxidoreductase (EC 1.1.1.21, 1.1.1.139), encoded by EABAIN_01540 or EABAIN_01890 or EABAIN_06590 or EABAIN_09850 or EABAIN_10490.
- NADP + 1,2-Propanediol ⇌ H+ + NADPH + Lactaldehyde in the cytosol. Propane-1,2-diol:NAD+ 1-oxidoreductase (EC 1.1.1.21, 1.1.1.139), encoded by EABAIN_01540 or EABAIN_01890 or EABAIN_06590 or EABAIN_09850 or EABAIN_10490.
- NAD + CoA + Propanal ⇌ H+ + NADH + Propionyl-CoA in the cytosol. propanal:NAD+ oxidoreductase (CoA-acylating) (EC 1.2.1.87), encoded by EABAIN_11850.

Genes: EABAIN_09850, EABAIN_01540, EABAIN_01890, EABAIN_06590, EABAIN_10490, EABAIN_11850